EMBL GEMs Campylobacter upsaliensis DSM 5365: Histidine metabolism
Organism: Campylobacter upsaliensis DSM 5365
10 reactions and 9 genes.
The model file names no subsystems; reactions are grouped by the subsystem or pathway that their identifiers have in BiGG, VMH, KEGG or MetaCyc, so a group may be only a fragment of its pathway.

reaction | equation | compartment | EC | gene rule | PMID
PRPPS: Phosphoribosylpyrophosphate synthetase | ATP + Alpha-D-Ribose 5-phosphate <-> AMP + H+ + 5-Phospho-alpha-D-ribose 1-diphosphate | cytosol | 2.7.6.1 | WP_027304103.1 | -
ATPPRT: ATP phosphoribosyltransferase | ATP + 5-Phospho-alpha-D-ribose 1-diphosphate -> Diphosphate + 1-(5-Phosphoribosyl)-ATP | cytosol | 2.4.2.17 | WP_027304716.1 | -
PRATPP: Phosphoribosyl-ATP pyrophosphatase | H2O + 1-(5-Phosphoribosyl)-ATP -> H+ + Diphosphate + 1-(5-Phosphoribosyl)-AMP | cytosol | 3.6.1.31 | WP_027304706.1 | -
PRAMPC: Phosphoribosyl-AMP cyclohydrolase | H2O + 1-(5-Phosphoribosyl)-AMP -> 1-(5-Phosphoribosyl)-5-[(5-phosphoribosylamino)methylideneamino]imidazole-4-carboxamide | cytosol | 3.5.4.19 | WP_027304706.1 | -
PRMICI: 1-(5-phosphoribosyl)-5-[(5-phosphoribosylamino)methylideneamino)imidazole-4-carboxamide isomerase | 1-(5-Phosphoribosyl)-5-[(5-phosphoribosylamino)methylideneamino]imidazole-4-carboxamide <-> 5-[(5-phospho-1-deoxyribulos-1-ylamino)methylideneamino]-1-(5-phosphoribosyl)imidazole-4-carboxamide | cytosol | 5.3.1.16 | WP_027304710.1 | -
IG3PS: Imidazole-glycerol-3-phosphate synthase | L-Glutamine + 5-[(5-phospho-1-deoxyribulos-1-ylamino)methylideneamino]-1-(5-phosphoribosyl)imidazole-4-carboxamide -> 5-Amino-1-(5-Phospho-D-ribosyl)imidazole-4-carboxamide + D-erythro-1-(Imidazol-4-yl)glycerol 3-phosphate + L-Glutamate + H+ | cytosol | 4.1.3.- | WP_027304708.1 and WP_027304711.1 | -
IGPDH: Imidazoleglycerol-phosphate dehydratase | D-erythro-1-(Imidazol-4-yl)glycerol 3-phosphate -> H2O + 3-(Imidazol-4-yl)-2-oxopropyl phosphate | cytosol | 4.2.1.19 | WP_027304714.1 | -
HSTPT: Histidinol-phosphate transaminase | L-Glutamate + 3-(Imidazol-4-yl)-2-oxopropyl phosphate -> 2-Oxoglutarate + L-Histidinol phosphate | cytosol | 2.6.1.9 | WP_027304613.1 | -
HISTP: Histidinol-phosphatase | H2O + L-Histidinol phosphate -> L-Histidinol + Phosphate | cytosol | 3.1.3.15 | WP_027304714.1 | -
HISTD: Histidinol dehydrogenase | H2O + L-Histidinol + 2 NAD+ -> 3 H+ + L-Histidine + 2 NADH | cytosol | 1.1.1.23 | WP_027304715.1 | -

Genes: WP_027304716.1, WP_027304715.1, WP_027304714.1, WP_027304613.1, WP_027304708.1, WP_027304711.1, WP_027304706.1, WP_027304710.1, WP_027304103.1